# Cardiolipin Biosynthesis CL(14:1(9Z)/18:2(9Z,12Z)/20:0/22:0) (SMP0097563, PW098586)

Organism: Drosophila melanogaster
Category: Metabolite Pathway / Metabolic

## Description
Cardiolipin (CL) is an important component of the inner mitochondrial membrane where it constitutes about 20% of the total lipid composition. It is essential for the optimal function of numerous enzymes that are involved in mitochondrial energy metabolism (Wikipedia). Cardiolipin biosynthesis occurs mainly in the mitochondria, but there also exists an alternative synthesis route for CDP-diacylglycerol that takes place in the endoplasmic reticulum. This second route may supplement this pathway. All membrane-localized enzymes are coloured dark green in the image. First, dihydroxyacetone phosphate (or glycerone phosphate) from glycolysis is used by the cytosolic enzyme glycerol-3-phosphate dehydrogenase [NAD(+)] to synthesize sn-glycerol 3-phosphate. Second, the mitochondrial outer membrane enzyme glycerol-3-phosphate acyltransferase esterifies an acyl-group to the sn-1 position of sn-glycerol 3-phosphate to form 1-acyl-sn-glycerol 3-phosphate (lysophosphatidic acid or LPA). Third, the enzyme 1-acyl-sn-glycerol-3-phosphate acyltransferase converts LPA into phosphatidic acid (PA or 1,2-diacyl-sn-glycerol 3-phosphate) by esterifying an acyl-group to the sn-2 position of the glycerol backbone. PA is then transferred to the inner mitochondrial membrane to continue cardiolipin synthesis. Fourth, magnesium-dependent phosphatidate cytidylyltransferase catalyzes the conversion of PA into CDP-diacylglycerol. Fifth, CDP-diacylglycerol--glycerol-3-phosphate 3-phosphatidyltransferase synthesizes phosphatidylglycerophosphate (PGP). Sixth, phosphatidylglycerophosphatase and protein-tyrosine phosphatase dephosphorylates PGP to form phosphatidylglycerol (PG). Last, cardiolipin synthase catalyzes the synthesis of cardiolipin by transferring a phosphatidyl group from a second CDP-diacylglycerol to PG. It requires a divalent metal cation cofactor.

## Proteins
Phosphatidate cytidylyltransferase (CdsA-RA, B6IDT4); BcDNA.GH07066 (mino, Q9Y137); 1-acyl-sn-glycerol-3-phosphate acyltransferase (Agpat1, Q9VYJ4); Glycerol-3-phosphate dehydrogenase [NAD(+)], cytoplasmic (Gpdh, Q9VML0); CDP-diacylglycerol--glycerol-3-phosphate 3-phosphatidyltransferase (PL D, Q9VE36); Phosphatidylglycerophosphatase and protein-tyrosine phosphatase 1 (PTPMT1, Q9VCI6); Probable cardiolipin synthase (CMP-forming) (CLS, Q9VBN4)

## Metabolites
CDP-DG(14:1(9Z)/18:2(9Z,12Z)); CDP-DG(20:0/22:0); CL(14:1(9Z)/18:2(9Z,12Z)/20:0/22:0); Coenzyme A; Cytidine monophosphate; Cytidine triphosphate; Dihydroxyacetone phosphate; Glycerol 3-phosphate; Hydrogen Ion; LPA(14:1(9Z)/0:0); Linoleoyl-CoA; Myristoleoyl-CoA; NAD; NADH; PA(14:1(9Z)/18:2(9Z,12Z)); PG(14:1(9Z)/18:2(9Z,12Z)); PGP(14:1(9Z)/18:2(9Z,12Z)); Phosphate; Pyrophosphate; Water

## Steps
1. NADH + Dihydroxyacetone phosphate + Hydrogen Ion => NAD + Glycerol 3-phosphate; catalysed by Glycerol-3-phosphate dehydrogenase [NAD(+)], cytoplasmic (Gpdh)
2. Myristoleoyl-CoA + Glycerol 3-phosphate => Coenzyme A + LPA(14:1(9Z)/0:0); catalysed by BcDNA.GH07066 (mino)
3. Linoleoyl-CoA + LPA(14:1(9Z)/0:0) => Coenzyme A + PA(14:1(9Z)/18:2(9Z,12Z)); catalysed by 1-acyl-sn-glycerol-3-phosphate acyltransferase (Agpat1)
4. Transport: PA(14:1(9Z)/18:2(9Z,12Z)) [Mitochondrial Outer Membrane] => PA(14:1(9Z)/18:2(9Z,12Z)) [Mitochondrial Inner Membrane]
5. Cytidine triphosphate + PA(14:1(9Z)/18:2(9Z,12Z)) => CDP-DG(14:1(9Z)/18:2(9Z,12Z)) + Pyrophosphate; catalysed by Phosphatidate cytidylyltransferase (CdsA-RA); EC 2.7.7.41
6. CDP-DG(14:1(9Z)/18:2(9Z,12Z)) + Glycerol 3-phosphate => Cytidine monophosphate + PGP(14:1(9Z)/18:2(9Z,12Z)); catalysed by CDP-diacylglycerol--glycerol-3-phosphate 3-phosphatidyltransferase (PL D); EC 2.7.8.5
7. Water + PGP(14:1(9Z)/18:2(9Z,12Z)) => PG(14:1(9Z)/18:2(9Z,12Z)) + Phosphate; catalysed by Phosphatidylglycerophosphatase and protein-tyrosine phosphatase 1 (PTPMT1)
8. CDP-DG(20:0/22:0) + PG(14:1(9Z)/18:2(9Z,12Z)) => Cytidine monophosphate + CL(14:1(9Z)/18:2(9Z,12Z)/20:0/22:0); catalysed by Probable cardiolipin synthase (CMP-forming) (CLS)

## Linked pathways
Glycolysis via Dihydroxyacetone phosphate

## References
PMID 21676256, PMID 22409430, PMID 21985965, PMID 10731132, PMID 12537568, PMID 12537572